# Glycolysis / Gluconeogenesis - Streptococcus dysgalactiae subsp. equisimilis 167
KEGG pathway sdq00010
Organism: Streptococcus dysgalactiae subsp. equisimilis 167 (Prokaryotes > Bacteria > Bacilli > Streptococcus)
Derived from the reference map by orthology, which does not show that the pathway is active here.
Class: Metabolism > Carbohydrate metabolism

## Glycolysis (Embden-Meyerhof pathway), glucose => pyruvate (module M00001, complete in this genome)
1) alpha-D-Glucose => alpha-D-Glucose 6-phosphate. ATP + alpha-D-Glucose <=> ADP + alpha-D-Glucose 6-phosphate (R01786, EC 2.7.1.2). Catalysed by glucokinase: glcK (SDSE167_1629).
2) alpha-D-Glucose 6-phosphate <=> D-Fructose 6-phosphate (R13199, EC 5.3.1.9). Catalysed by glucose-6-phosphate isomerase: pgi (SDSE167_2064).
3) D-Fructose 6-phosphate => D-Fructose 1,6-bisphosphate. ATP + D-Fructose 6-phosphate <=> ADP + D-Fructose 1,6-bisphosphate (R00756, EC 2.7.1.11). Catalysed by 6-phosphofructokinase 1: pfkA (SDSE167_1207).
4) D-Fructose 1,6-bisphosphate <=> Glycerone phosphate + D-Glyceraldehyde 3-phosphate (R01068, EC 4.1.2.13). Catalysed by fructose-bisphosphate aldolase, class II: SDSE167_0363.
5) Glycerone phosphate <=> D-Glyceraldehyde 3-phosphate. D-Glyceraldehyde 3-phosphate <=> Glycerone phosphate (R01015, EC 5.3.1.1). Catalysed by triosephosphate isomerase (TIM): tpiA (SDSE167_0685).
6) D-Glyceraldehyde 3-phosphate <=> 3-Phospho-D-glyceroyl phosphate. D-Glyceraldehyde 3-phosphate + Orthophosphate + NAD+ <=> 3-Phospho-D-glyceroyl phosphate + NADH + H+ (R01061, EC 1.2.1.12). Catalysed by glyceraldehyde 3-phosphate dehydrogenase (phosphorylating): gapA (SDSE167_2000).
7) 3-Phospho-D-glyceroyl phosphate <=> 3-Phospho-D-glycerate. ATP + 3-Phospho-D-glycerate <=> ADP + 3-Phospho-D-glyceroyl phosphate (R01512, EC 2.7.2.3). Catalysed by phosphoglycerate kinase: pgk (SDSE167_1998).
8) 3-Phospho-D-glycerate <=> 2-Phospho-D-glycerate. 2-Phospho-D-glycerate <=> 3-Phospho-D-glycerate (R01518, EC 5.4.2.11). Catalysed by 2,3-bisphosphoglycerate-dependent phosphoglycerate mutase: gpmA (SDSE167_1578), SDSE167_0210, SDSE167_0218.
9) 2-Phospho-D-glycerate <=> Phosphoenolpyruvate. 2-Phospho-D-glycerate <=> Phosphoenolpyruvate + H2O (R00658, EC 4.2.1.11). Catalysed by enolase 1/2/3: eno (SDSE167_0764).
10) Phosphoenolpyruvate => Pyruvate. ATP + Pyruvate <=> ADP + Phosphoenolpyruvate (R00200, EC 2.7.1.40). Catalysed by pyruvate kinase: pyk (SDSE167_1206).

## Pyruvate oxidation, pyruvate => acetyl-CoA (module M00307, complete in this genome)
1) Pyruvate + Thiamin diphosphate => 2-(alpha-Hydroxyethyl)thiamine diphosphate. Pyruvate + Thiamin diphosphate <=> 2-(alpha-Hydroxyethyl)thiamine diphosphate + CO2 (R00014, EC 1.2.4.1). Catalysed by pyruvate dehydrogenase E1 component subunit alpha: acoA (SDSE167_1369); pyruvate dehydrogenase E1 component subunit beta: acoB (SDSE167_1368).
2) 2-(alpha-Hydroxyethyl)thiamine diphosphate + Enzyme N6-(lipoyl)lysine <=> [Dihydrolipoyllysine-residue acetyltransferase] S-acetyldihydrolipoyllysine + Thiamin diphosphate (R03270, EC 1.2.4.1). Catalysed by pyruvate dehydrogenase E1 component subunit alpha: acoA; pyruvate dehydrogenase E1 component subunit beta: acoB.
3) [Dihydrolipoyllysine-residue acetyltransferase] S-acetyldihydrolipoyllysine <=> Acetyl-CoA + Enzyme N6-(dihydrolipoyl)lysine. Acetyl-CoA + Enzyme N6-(dihydrolipoyl)lysine <=> CoA + [Dihydrolipoyllysine-residue acetyltransferase] S-acetyldihydrolipoyllysine (R02569, EC 2.3.1.12). Catalysed by pyruvate dehydrogenase E2 component (dihydrolipoyllysine-residue acetyltransferase): acoC (SDSE167_1367).
  Alternative to steps 1-3: Pyruvate => Acetyl-CoA. Pyruvate + CoA + NAD+ <=> Acetyl-CoA + CO2 + NADH + H+ (R00209, EC 1.2.1.104). Catalysed by pyruvate dehydrogenase E1 component subunit alpha: acoA; pyruvate dehydrogenase E1 component subunit beta: acoB; dihydrolipoyl dehydrogenase: acoL (SDSE167_1365); pyruvate dehydrogenase E2 component (dihydrolipoyllysine-residue acetyltransferase): acoC. Alternatively: 2 Reduced ferredoxin + Acetyl-CoA + CO2 + 2 H+ <=> 2 Oxidized ferredoxin + Pyruvate + CoA (R01196, EC 1.2.7.1). Catalysed by pyruvate-ferredoxin/flavodoxin oxidoreductase: SDSE167_2068. Alternatively: Pyruvate + CoA + Oxidized flavodoxin <=> Acetyl-CoA + CO2 + Reduced flavodoxin (R10866, EC 1.2.8.1). Catalysed by pyruvate-ferredoxin/flavodoxin oxidoreductase: SDSE167_2068.
4) Enzyme N6-(dihydrolipoyl)lysine <=> Enzyme N6-(lipoyl)lysine. Enzyme N6-(dihydrolipoyl)lysine + NAD+ <=> Enzyme N6-(lipoyl)lysine + NADH + H+ (R07618, EC 1.8.1.4). Catalysed by dihydrolipoyl dehydrogenase: acoL.

## Further reactions
  D-Fructose 1,6-bisphosphate => D-Fructose 6-phosphate. D-Fructose 1,6-bisphosphate + H2O <=> D-Fructose 6-phosphate + Orthophosphate (R00762, EC 3.1.3.11). Catalysed by fructose-1,6-bisphosphatase III: SDSE167_0720.
  beta-D-Glucose => beta-D-Glucose 6-phosphate. ATP + beta-D-Glucose <=> ADP + beta-D-Glucose 6-phosphate (R01600, EC 2.7.1.2). Catalysed by glucokinase: glcK.
  alpha-D-Glucose 6-phosphate <=> beta-D-Glucose 6-phosphate (R02739, EC 5.3.1.9). Catalysed by glucose-6-phosphate isomerase: pgi.
  alpha-D-Glucose 6-phosphate <=> beta-D-Fructose 6-phosphate (R02740, EC 5.3.1.9). Catalysed by glucose-6-phosphate isomerase: pgi.
  D-Glyceraldehyde 3-phosphate => 3-Phospho-D-glycerate. D-Glyceraldehyde 3-phosphate + NADP+ + H2O <=> 3-Phospho-D-glycerate + NADPH + H+ (R01058, EC 1.2.1.9). Catalysed by glyceraldehyde-3-phosphate dehydrogenase (NADP+): gapN (SDSE167_1518).
  Pyruvate <=> Phosphoenolpyruvate. ATP + Pyruvate + Orthophosphate <=> AMP + Phosphoenolpyruvate + Diphosphate (R00206, EC 2.7.9.1). Catalysed by pyruvate, orthophosphate dikinase: SDSE167_1894.
  (S)-Lactate <=> Pyruvate. (S)-Lactate + NAD+ <=> Pyruvate + NADH + H+ (R00703, EC 1.1.1.27). Catalysed by L-lactate dehydrogenase: ldh (SDSE167_1012).
  Ethanol <=> Acetaldehyde. Ethanol + NAD+ <=> Acetaldehyde + NADH + H+ (R00754, EC 1.1.1.1). Catalysed by acetaldehyde dehydrogenase / alcohol dehydrogenase: SDSE167_2085, adh2 (SDSE167_0066); alcohol dehydrogenase, propanol-preferring: adhA (SDSE167_0067).
  D-Glucose 1-phosphate <=> alpha-D-Glucose 6-phosphate (R00959, EC 5.4.2.2). Catalysed by phosphoglucomutase: SDSE167_1599, pgmA (SDSE167_1148).
  Salicin 6-phosphate => beta-D-Glucose 6-phosphate. Salicin 6-phosphate + H2O <=> Salicyl alcohol + beta-D-Glucose 6-phosphate (R05134, EC 3.2.1.86). Catalysed by 6-phospho-beta-glucosidase: SDSE167_1708, SDSE167_1450, bglA (SDSE167_0636).
  Arbutin 6-phosphate => beta-D-Glucose 6-phosphate. Arbutin 6-phosphate + H2O <=> Hydroquinone + beta-D-Glucose 6-phosphate (R05133, EC 3.2.1.86). Catalysed by 6-phospho-beta-glucosidase: SDSE167_1708, SDSE167_1450, bglA.

## Modules complete in this genome
  Glycolysis, core module involving three-carbon compounds (M00002)
  Glycolysis (Embden-Meyerhof pathway), glucose => pyruvate (M00001)
  Pyruvate oxidation, pyruvate => acetyl-CoA (M00307)
